Terpenoid backbone biosynthesis in Enterococcus faecium UC7251
Subsystem of AGORA2 Enterococcus faecium UC7251, a genome-scale metabolic model of Enterococcus faecium UC7251, version 2.01. It holds 15 reactions and 14 genes.

1. 1-deoxy-D-xylulose 5-phosphate synthase, EC 4.1.3.37
   Glyceraldehyde 3-phosphate + proton + Pyruvate -> Carbon dioxide + 1-deoxy-D-xylulose 5-phosphate  (cytosol)
   Genes: 1328870.3.2193.peg
   MetaNetX MNXR55306

2. 1-deoxy-D-xylulose reductoisomerase, EC 1.1.1.267
   1-deoxy-D-xylulose 5-phosphate + proton + Nicotinamide adenine dinucleotide phosphate - reduced -> 2-C-methyl-D-erythritol 4-phosphate + Nicotinamide adenine dinucleotide phosphate  (cytosol)

3. 2-C-methyl-D-erythritol 4-phosphate cytidylyltransferase, EC 2.7.7.60
   2-C-methyl-D-erythritol 4-phosphate + CTP + proton -> 4-(cytidine 5-diphospho)-2-C-methyl-D-erythritol + Diphosphate  (cytosol)
   Genes: L234_RS02695 or WP_002312566.1 or WP_002297058.1
   MetaNetX MNXR69431

4. 4-(cytidine 5-diphospho)-2-C-methyl-D-erythritol kinase, EC 2.7.1.148
   4-(cytidine 5-diphospho)-2-C-methyl-D-erythritol + ATP -> 2-phospho-4-(cytidine 5-diphospho)-2-C-methyl-D-erythritol + ADP + proton  (cytosol)
   Genes: L234_RS11890
   MetaNetX MNXR1102

5. 2-C-methyl-D-erythritol 2,4-cyclodiphosphate synthase, EC 4.6.1.12
   2-phospho-4-(cytidine 5-diphospho)-2-C-methyl-D-erythritol -> 2-C-methyl-D-erythritol 2,4-cyclodiphosphate + CMP  (cytosol)
   MetaNetX MNXR3474

6. 2C-methyl-D-erythritol 2,4 cyclodiphosphate dehydratase, EC 1.17.7.1
   2-C-methyl-D-erythritol 2,4-cyclodiphosphate + Nicotinamide adenine dinucleotide - reduced -> 1-hydroxy-2-methyl-2-(E)-butenyl 4-diphosphate + Water + Nicotinamide adenine dinucleotide  (cytosol)
   MetaNetX MNXR55700

7. 1-hydroxy-2-methyl-2-(E)-butenyl 4-diphosphate reductase (dmpp), EC 1.17.1.2
   1-hydroxy-2-methyl-2-(E)-butenyl 4-diphosphate + proton + Nicotinamide adenine dinucleotide - reduced -> Dimethylallyl diphosphate + Water + Nicotinamide adenine dinucleotide  (cytosol)
   MetaNetX MNXR68731

8. dimethylallyl-diphosphate:leachianone-G 2-dimethylallyltransferase
   Dimethylallyl diphosphate + Leachianone G <-> Diphosphate + Sophoraflavanone G  (cytosol)
   Genes: L234_RS01730

9. dimethylallyl-diphosphate:naringenin 8-dimethylallyltransferase
   Dimethylallyl diphosphate + Naringenin <-> Flavaprenin + Diphosphate  (cytosol)
   Genes: L234_RS08865 or menA [WP_002289029.1]

10. geranylgeranyltranstransferase, EC 2.5.1.81
   2-trans,6-trans,10-trans-geranylgeranyl diphosphate(3-) + Isopentenyl diphosphate -> all-trans-Pentaprenyl diphosphate + Diphosphate  (cytosol)
   Genes: L234_RS08895 or L234_RS08890
   MetaNetX MNXR71442

11. trans-pentaprenyltranstransferase, EC 2.5.1.90
   Isopentenyl diphosphate + all-trans-Pentaprenyl diphosphate -> all-trans-Hexaprenyl diphosphate + Diphosphate  (cytosol)
   Genes: L234_RS08895 or L234_RS08890
   MetaNetX MNXR74519

12. trans-hexaprenyltranstransferase, EC 2.5.1.30
   all-trans-Hexaprenyl diphosphate + Isopentenyl diphosphate -> all-trans-Heptaprenyl diphosphate + Diphosphate  (cytosol)
   Genes: L234_RS08895 and L234_RS08890
   MetaNetX MNXR69238

13. all-trans-Heptaprenyltransferase, EC 2.5.1.90
   all-trans-Heptaprenyl diphosphate + Isopentenyl diphosphate -> all-trans-Octaprenyl diphosphate + Diphosphate  (cytosol)
   MetaNetX MNXR74518

14. S-prenyl-L-cysteine:oxygen oxidoreductase
   Water + O2 + Prenyl-L-cysteine -> L-cysteine + Hydrogen peroxide + Prenal  (cytosol)
   Genes: WP_002300896.1 or WP_038811431.1 or msrA [WP_002288397.1] or WP_002328246.1

15. prenyl transferase, EC 2.5.1.30
   Farnesyl diphosphate + 4 Isopentenyl diphosphate -> all-trans-Heptaprenyl diphosphate + 4 Diphosphate  (cytosol)